De Novo Triacylglycerol Biosynthesis TG(16:1(9Z)/20:2(11Z,14Z)/22:6(4Z,7Z,10Z,13Z,16Z,19Z)) (SMP0032884, PW033784)

Organism: Homo sapiens
Category: Metabolic

Summary
A triglyceride (TG, triacylglycerol, TAG, or triacylglyceride) is an ester derived from glycerol and three fatty acids. Triglycerides are the main constituents of body fat in humans and other animals, as well as vegetable fat. They are also present in the blood to enable the bidirectional transference of adipose fat and blood glucose from the liver, and are a major component of human skin oils. (Wikipedia) De novo biosynthesis of triglycerides is also known as the phosphatidic acid pathway, and it is mainly associated with the liver and adipose tissue. All membrane-localized enzymes are coloured dark green in the image. First, dihydroxyacetone phosphate (or glycerone phosphate) from glycolysis is used by the cytosolic enzyme glycerol-3-phosphate dehydrogenase [NAD(+)] to synthesize sn-glycerol 3-phosphate. Second, the mitochondrial outer membrane enzyme glycerol-3-phosphate acyltransferase esterifies an acyl-group to the sn-1 position of sn-glycerol 3-phosphate to form 1-acyl-sn-glycerol 3-phosphate (lysophosphatidic acid or LPA). The next three steps are localized to the endoplasmic reticulum membrane. The enzyme 1-acyl-sn-glycerol-3-phosphate acyltransferase converts LPA into phosphatidic acid (1,2-diacyl-sn-glycerol 3-phosphate) by esterifying an acyl-group to the sn-2 position of the glycerol backbone. Next, magnesium-dependent phosphatidate phosphatase catalyzes the conversion of phosphatidic acid into diacylglycerol. Last, the enzyme diacylglycerol O-acyltransferase synthesizes triacylglycerol from diacylglycerol and a fatty acyl-CoA.

Steps
1. NADH + Dihydroxyacetone phosphate + Hydrogen Ion => NAD + Glycerol 3-phosphate; catalyst: Glycerol-3-phosphate dehydrogenase [NAD(+)], cytoplasmic (GPD1)
2. Palmitoleyl-CoA + Glycerol 3-phosphate => Coenzyme A + LPA(16:1(9Z)/0:0); catalyst: Glycerol-3-phosphate acyltransferase 1, mitochondrial (GPAM)
3. LPA(16:1(9Z)/0:0) + Eicosadienoyl-CoA => Coenzyme A + PA(16:1(9Z)/20:2(11Z,14Z)); catalyst: 1-acyl-sn-glycerol-3-phosphate acyltransferase alpha (AGPAT1)
4. Water + PA(16:1(9Z)/20:2(11Z,14Z)) => DG(16:1(9Z)/20:2(11Z,14Z)/0:0) + Phosphate; catalyst: Phosphatidate phosphatase LPIN1 (LPIN1)
5. DG(16:1(9Z)/20:2(11Z,14Z)/0:0) + Docosahexaenoyl-CoA => Coenzyme A + TG(16:1(9Z)/20:2(11Z,14Z)/22:6(4Z,7Z,10Z,13Z,16Z,19Z)); catalyst: Diacylglycerol O-acyltransferase 1 (DGAT1)

Linked pathways
Glycolysis via Dihydroxyacetone phosphate

Proteins
Glycerol-3-phosphate acyltransferase 1, mitochondrial (GPAM, Q9HCL2); Glycerol-3-phosphate dehydrogenase [NAD(+)], cytoplasmic (GPD1, P21695); 1-acyl-sn-glycerol-3-phosphate acyltransferase alpha (AGPAT1, Q99943); Diacylglycerol O-acyltransferase 1 (DGAT1, O75907); Phosphatidate phosphatase LPIN1 (LPIN1, Q14693)

Metabolites
Coenzyme A; DG(16:1(9Z)/20:2(11Z,14Z)/0:0); Dihydroxyacetone phosphate; Docosahexaenoyl-CoA; Eicosadienoyl-CoA; Glycerol 3-phosphate; Hydrogen Ion; LPA(16:1(9Z)/0:0); NAD; NADH; PA(16:1(9Z)/20:2(11Z,14Z)); Palmitoleyl-CoA; Phosphate; TG(16:1(9Z)/20:2(11Z,14Z)/22:6(4Z,7Z,10Z,13Z,16Z,19Z)); Water

References
PMID 18238778, PMID 21873652, PMID 16214399, PMID 8944226, PMID 24549054, PMID 7772607, PMID 14702039, PMID 17974005